A KEGG organism pathway
Organism: Rahnella aquatilis HX2 (Prokaryotes > Bacteria > Enterobacteria > Rahnella) (part 2 of 10)
The steps and any description are KEGG's general ones. This genome's genes are matched to them by orthology.

Reaction sequence 5:
Step 9: 1-(5'-Phosphoribosyl)-5-amino-4-(N-succinocarboxamide)-imidazole <=> 1-(5'-Phosphoribosyl)-5-amino-4-imidazolecarboxamide. 1-(5'-Phosphoribosyl)-5-amino-4-(N-succinocarboxamide)-imidazole <=> Fumarate + 1-(5'-Phosphoribosyl)-5-amino-4-imidazolecarboxamide (R04559, EC 4.3.2.2). Catalysed by adenylosuccinate lyase: Q7S_14750.
Step 10: 1-(5'-Phosphoribosyl)-5-amino-4-imidazolecarboxamide <=> 1-(5'-Phosphoribosyl)-5-formamido-4-imidazolecarboxamide. 10-Formyltetrahydrofolate + 1-(5'-Phosphoribosyl)-5-amino-4-imidazolecarboxamide <=> Tetrahydrofolate + 1-(5'-Phosphoribosyl)-5-formamido-4-imidazolecarboxamide (R04560, EC 2.1.2.3). Catalysed by phosphoribosylaminoimidazolecarboxamide formyltransferase / IMP cyclohydrolase: purH (Q7S_20920).
Step 11: 1-(5'-Phosphoribosyl)-5-formamido-4-imidazolecarboxamide <=> IMP. IMP + H2O <=> 1-(5'-Phosphoribosyl)-5-formamido-4-imidazolecarboxamide (R01127, EC 3.5.4.10). Catalysed by phosphoribosylaminoimidazolecarboxamide formyltransferase / IMP cyclohydrolase: purH.

Reaction sequence 6:
Step 1: beta-D-Glucose 6-phosphate <=> D-Glucono-1,5-lactone 6-phosphate. beta-D-Glucose 6-phosphate + NADP+ <=> D-Glucono-1,5-lactone 6-phosphate + NADPH + H+ (R02736, EC 1.1.1.363, 1.1.1.49). Catalysed by glucose-6-phosphate 1-dehydrogenase: Q7S_10150. Alternatively: beta-D-Glucose 6-phosphate + NAD+ <=> D-Glucono-1,5-lactone 6-phosphate + NADH + H+ (R10907, EC 1.1.1.363). Catalysed by glucose-6-phosphate 1-dehydrogenase: Q7S_10150.
Step 2: D-Glucono-1,5-lactone 6-phosphate <=> 6-Phospho-D-gluconate. D-Glucono-1,5-lactone 6-phosphate + H2O <=> 6-Phospho-D-gluconate (R02035, EC 3.1.1.31). Catalysed by 6-phosphogluconolactonase: Q7S_15670.
Step 3: 6-Phospho-D-gluconate <=> D-Ribulose 5-phosphate. 6-Phospho-D-gluconate + NADP+ <=> D-Ribulose 5-phosphate + CO2 + NADPH + H+ (R01528, EC 1.1.1.44). Catalysed by 6-phosphogluconate dehydrogenase: Q7S_08595. Alternatively: 6-Phospho-D-gluconate + NAD+ <=> D-Ribulose 5-phosphate + CO2 + NADH + H+ (R10221, EC 1.1.1.343). Catalysed by 6-phosphogluconate dehydrogenase: Q7S_08595.
Step 4: D-Ribulose 5-phosphate <=> D-Xylulose 5-phosphate (R01529, EC 5.1.3.1). Catalysed by ribulose-phosphate 3-epimerase: Q7S_01350.
Step 5: From the product of step 3: D-Ribulose 5-phosphate <=> D-Ribose 5-phosphate. D-Ribose 5-phosphate <=> D-Ribulose 5-phosphate (R01056, EC 5.3.1.6). Catalysed by ribose 5-phosphate isomerase A: Q7S_17680.
Step 6: D-Ribose 5-phosphate + D-Xylulose 5-phosphate <=> Sedoheptulose 7-phosphate + D-Glyceraldehyde 3-phosphate. Sedoheptulose 7-phosphate + D-Glyceraldehyde 3-phosphate <=> D-Ribose 5-phosphate + D-Xylulose 5-phosphate (R01641, EC 2.2.1.1). Catalysed by transketolase: Q7S_05200, Q7S_05995, Q7S_06000, Q7S_17745.
Step 7: Sedoheptulose 7-phosphate + D-Glyceraldehyde 3-phosphate <=> D-Erythrose 4-phosphate + D-Fructose 6-phosphate (R08575, EC 2.2.1.2). Catalysed by transaldolase: Q7S_05205, Q7S_19320.
Step 8: D-Erythrose 4-phosphate + D-Xylulose 5-phosphate <=> D-Fructose 6-phosphate + D-Glyceraldehyde 3-phosphate. D-Fructose 6-phosphate + D-Glyceraldehyde 3-phosphate <=> D-Erythrose 4-phosphate + D-Xylulose 5-phosphate (R01067, EC 2.2.1.1). Catalysed by transketolase: Q7S_05200, Q7S_05995, Q7S_06000, Q7S_17745.
Step 9: D-Fructose 6-phosphate <=> alpha-D-Glucose 6-phosphate. alpha-D-Glucose 6-phosphate <=> D-Fructose 6-phosphate (R13199, EC 5.3.1.9). Catalysed by glucose-6-phosphate isomerase: pgi (Q7S_20835).
Step 10: alpha-D-Glucose 6-phosphate <=> beta-D-Glucose 6-phosphate (R02739, EC 5.1.3.15, 5.3.1.9). Catalysed by glucose-6-phosphate 1-epimerase: Q7S_10385; glucose-6-phosphate isomerase: pgi.

Reaction sequence 7:
Step 1: L-Glutamate <=> L-Glutamyl-tRNA(Glu). tRNA(Glu) + L-Glutamate + ATP <=> L-Glutamyl-tRNA(Glu) + Diphosphate + AMP (R05578, EC 6.1.1.17). Catalysed by glutamyl-tRNA synthetase: gltX (Q7S_05370).
Step 2: L-Glutamyl-tRNA(Glu) <=> (S)-4-Amino-5-oxopentanoate. L-Glutamyl-tRNA(Glu) + NADPH + H+ <=> (S)-4-Amino-5-oxopentanoate + tRNA(Glu) + NADP+ (R04109, EC 1.2.1.70). Catalysed by glutamyl-tRNA reductase: hemA (Q7S_11520).
Step 3: (S)-4-Amino-5-oxopentanoate <=> 5-Aminolevulinate. 5-Aminolevulinate <=> (S)-4-Amino-5-oxopentanoate (R02272, EC 5.4.3.8). Catalysed by glutamate-1-semialdehyde 2,1-aminomutase: Q7S_18390.
Step 4: 5-Aminolevulinate <=> Porphobilinogen. 2 5-Aminolevulinate <=> Porphobilinogen + 2 H2O (R00036, EC 4.2.1.24). Catalysed by porphobilinogen synthase: Q7S_13625.
Step 5: Porphobilinogen <=> Hydroxymethylbilane. 4 Porphobilinogen + H2O <=> Hydroxymethylbilane + 4 Ammonia (R00084, EC 2.5.1.61). Catalysed by hydroxymethylbilane synthase: hemC (Q7S_21595).
Step 6: Hydroxymethylbilane <=> Uroporphyrinogen III. Hydroxymethylbilane <=> Uroporphyrinogen III + H2O (R03165, EC 4.2.1.75). Catalysed by uroporphyrinogen-III synthase: hemD (Q7S_21600).
Step 7: Uroporphyrinogen III <=> Coproporphyrinogen III. Uroporphyrinogen III <=> Coproporphyrinogen III + 4 CO2 (R03197, EC 4.1.1.37). Catalysed by uroporphyrinogen decarboxylase: hemE (Q7S_20950).
Step 8: Coproporphyrinogen III <=> Protoporphyrinogen IX. Coproporphyrinogen III + Oxygen <=> Protoporphyrinogen IX + 2 CO2 + 2 H2O (R03220, EC 1.3.3.3). Catalysed by coproporphyrinogen III oxidase: Q7S_05225. Alternatively: Coproporphyrinogen III + 2 S-Adenosyl-L-methionine <=> Protoporphyrinogen IX + 2 CO2 + 2 L-Methionine + 2 5'-Deoxyadenosine (R06895, EC 1.3.98.3). Catalysed by oxygen-independent coproporphyrinogen III oxidase: Q7S_22280.
Step 9: Protoporphyrinogen IX <=> Protoporphyrin. Protoporphyrinogen IX + 3 Quinone <=> Protoporphyrin + 3 Hydroquinone (R09489, EC 1.3.5.3). Catalysed by menaquinone-dependent protoporphyrinogen oxidase: hemG (Q7S_21060). Alternatively: Protoporphyrinogen IX + 3 Acceptor <=> Protoporphyrin + 3 Reduced acceptor (R12605, EC 1.3.99.-). Catalysed by protoporphyrinogen IX oxidase: Q7S_11910.
Step 10: Protoporphyrin <=> Heme. Protoporphyrin + Fe2+ <=> Heme + 2 H+ (R00310, EC 4.98.1.1). Catalysed by protoporphyrin/coproporphyrin ferrochelatase: hemH (Q7S_16670).

Reaction sequence 8:
Step 1: Pyruvate <=> (S)-2-Acetolactate. (S)-2-Acetolactate + CO2 <=> 2 Pyruvate (R00226, EC 2.2.1.6). Catalysed by acetolactate synthase I/II/III large subunit: Q7S_19060, Q7S_19640, Q7S_21730; acetolactate synthase I/III small subunit: ilvH (Q7S_19055); acetolactate synthase II small subunit: ilvM (Q7S_21725).
Step 2: (S)-2-Acetolactate <=> 3-Hydroxy-3-methyl-2-oxobutanoic acid (R05071, EC 1.1.1.86). Catalysed by ketol-acid reductoisomerase: Q7S_21700.
Step 3: 3-Hydroxy-3-methyl-2-oxobutanoic acid => (R)-2,3-Dihydroxy-3-methylbutanoate. (R)-2,3-Dihydroxy-3-methylbutanoate + NADP+ <=> 3-Hydroxy-3-methyl-2-oxobutanoic acid + NADPH + H+ (R04440, EC 1.1.1.86). Catalysed by ketol-acid reductoisomerase: Q7S_21700.
  Alternative to steps 2-3: (S)-2-Acetolactate => (R)-2,3-Dihydroxy-3-methylbutanoate. (R)-2,3-Dihydroxy-3-methylbutanoate + NADP+ <=> (S)-2-Acetolactate + NADPH + H+ (R04439, EC 1.1.1.86). Catalysed by ketol-acid reductoisomerase: Q7S_21700.
Step 4: (R)-2,3-Dihydroxy-3-methylbutanoate <=> 3-Methyl-2-oxobutanoic acid. (R)-2,3-Dihydroxy-3-methylbutanoate <=> 3-Methyl-2-oxobutanoic acid + H2O (R04441, EC 4.2.1.9). Catalysed by dihydroxy-acid dehydratase: Q7S_21715.
Step 5: 3-Methyl-2-oxobutanoic acid <=> L-Valine. L-Valine + 2-Oxoglutarate <=> 3-Methyl-2-oxobutanoic acid + L-Glutamate (R01214, EC 2.6.1.42). Catalysed by branched-chain amino acid aminotransferase: Q7S_21720.
Step 6: New starting compound: 2-Oxobutanoate <=> (S)-2-Aceto-2-hydroxybutanoate. Pyruvate + 2-Oxobutanoate <=> (S)-2-Aceto-2-hydroxybutanoate + CO2 (R08648, EC 2.2.1.6). Catalysed by acetolactate synthase I/II/III large subunit: Q7S_19060, Q7S_19640, Q7S_21730; acetolactate synthase I/III small subunit: ilvH; acetolactate synthase II small subunit: ilvM.
Step 7: (S)-2-Aceto-2-hydroxybutanoate <=> (R)-3-Hydroxy-3-methyl-2-oxopentanoate (R05069, EC 1.1.1.86). Catalysed by ketol-acid reductoisomerase: Q7S_21700.
Step 8: (R)-3-Hydroxy-3-methyl-2-oxopentanoate => (R)-2,3-Dihydroxy-3-methylpentanoate. (R)-2,3-Dihydroxy-3-methylpentanoate + NADP+ <=> (R)-3-Hydroxy-3-methyl-2-oxopentanoate + NADPH + H+ (R05068, EC 1.1.1.86). Catalysed by ketol-acid reductoisomerase: Q7S_21700.
Step 9: (R)-2,3-Dihydroxy-3-methylpentanoate <=> (S)-3-Methyl-2-oxopentanoic acid. (R)-2,3-Dihydroxy-3-methylpentanoate <=> (S)-3-Methyl-2-oxopentanoic acid + H2O (R05070, EC 4.2.1.9). Catalysed by dihydroxy-acid dehydratase: Q7S_21715.
Step 10: (S)-3-Methyl-2-oxopentanoic acid <=> L-Isoleucine. L-Isoleucine + 2-Oxoglutarate <=> (S)-3-Methyl-2-oxopentanoic acid + L-Glutamate (R02199, EC 2.6.1.42). Catalysed by branched-chain amino acid aminotransferase: Q7S_21720.

Reaction sequence 9 (genes listed for only part of it):
Step 1: L-Methionine <=> S-Adenosyl-L-methionine. Orthophosphate + Diphosphate + S-Adenosyl-L-methionine <=> ATP + L-Methionine + H2O (R00177, EC 2.5.1.6). Catalysed by S-adenosylmethionine synthetase: Q7S_17795.
Step 2: S-Adenosyl-L-methionine <=> S-Adenosylmethioninamine. S-Adenosyl-L-methionine + H+ <=> S-Adenosylmethioninamine + CO2 (R00178, EC 4.1.1.50). Catalysed by S-adenosylmethionine decarboxylase: Q7S_18780.
Step 3: S-Adenosylmethioninamine <=> 5'-Methylthioadenosine. S-Adenosylmethioninamine + Putrescine <=> 5'-Methylthioadenosine + Spermidine (R01920, EC 2.5.1.16). Catalysed by spermidine synthase: Q7S_18775.
Step 4: 5'-Methylthioadenosine <=> 5-Methylthio-D-ribose. 5'-Methylthioadenosine + H2O <=> Adenine + 5-Methylthio-D-ribose (R01401, EC 3.2.2.9). Catalysed by adenosylhomocysteine nucleosidase: Q7S_18365.
Step 5: 5-Methylthio-D-ribose <=> S-Methyl-5-thio-D-ribose 1-phosphate. ATP + 5-Methylthio-D-ribose <=> ADP + S-Methyl-5-thio-D-ribose 1-phosphate (R04143, EC 2.7.1.100). Catalysed by 5-methylthioribose kinase: mtnK (Q7S_04495).
  Alternative to steps 4-5: 5'-Methylthioadenosine <=> S-Methyl-5-thio-D-ribose 1-phosphate. 5'-Methylthioadenosine + Orthophosphate <=> Adenine + S-Methyl-5-thio-D-ribose 1-phosphate (R01402, EC 2.4.2.28). Catalysed by purine-nucleoside/S-methyl-5'-thioadenosine phosphorylase / adenosine deaminase: Q7S_03415.
Step 6: S-Methyl-5-thio-D-ribose 1-phosphate <=> S-Methyl-5-thio-D-ribulose 1-phosphate (R04420, EC 5.3.1.23). Catalysed by methylthioribose-1-phosphate isomerase: Q7S_04490.
Step 7: S-Methyl-5-thio-D-ribulose 1-phosphate <=> 2,3-Diketo-5-methylthiopentyl-1-phosphate. S-Methyl-5-thio-D-ribulose 1-phosphate <=> 2,3-Diketo-5-methylthiopentyl-1-phosphate + H2O (R07392, EC 4.2.1.109). Catalysed by methylthioribulose-1-phosphate dehydratase: Q7S_04475.
Step 8: 2,3-Diketo-5-methylthiopentyl-1-phosphate <=> 2-Hydroxy-3-keto-5-methylthiopentenyl-1-phosphate. Reaction R07393. No gene is listed for this step.
Step 9: 2-Hydroxy-3-keto-5-methylthiopentenyl-1-phosphate <=> 1,2-Dihydroxy-5-(methylthio)pent-1-en-3-one. Reaction R07394. No gene is listed for this step.
  Alternative to steps 8-9: 2,3-Diketo-5-methylthiopentyl-1-phosphate <=> 1,2-Dihydroxy-5-(methylthio)pent-1-en-3-one. 2,3-Diketo-5-methylthiopentyl-1-phosphate + H2O <=> 1,2-Dihydroxy-5-(methylthio)pent-1-en-3-one + Orthophosphate (R07395, EC 3.1.3.77). Catalysed by enolase-phosphatase E1: Q7S_04480.
Step 10: 1,2-Dihydroxy-5-(methylthio)pent-1-en-3-one <=> 4-Methylthio-2-oxobutanoic acid. 1,2-Dihydroxy-5-(methylthio)pent-1-en-3-one + Oxygen <=> 4-Methylthio-2-oxobutanoic acid + Formate (R07364, EC 1.13.11.54). Catalysed by 1,2-dihydroxy-3-keto-5-methylthiopentene dioxygenase: Q7S_04485.
Step 11: 4-Methylthio-2-oxobutanoic acid <=> L-Methionine. 4-Methylthio-2-oxobutanoic acid + L-Glutamate <=> L-Methionine + 2-Oxoglutarate (R07396, EC 2.6.1.57). Catalysed by aromatic-amino-acid transaminase: Q7S_20735.

Reaction sequence 10:
Step 1: 5-Phospho-alpha-D-ribose 1-diphosphate <=> 1-(5-Phospho-D-ribosyl)-ATP. 1-(5-Phospho-D-ribosyl)-ATP + Diphosphate <=> ATP + 5-Phospho-alpha-D-ribose 1-diphosphate (R01071, EC 2.4.2.17). Catalysed by ATP phosphoribosyltransferase: hisG (Q7S_08635).
Step 2: 1-(5-Phospho-D-ribosyl)-ATP <=> Phosphoribosyl-AMP. 1-(5-Phospho-D-ribosyl)-ATP + H2O <=> Phosphoribosyl-AMP + Diphosphate (R04035, EC 3.6.1.31). Catalysed by phosphoribosyl-AMP cyclohydrolase / phosphoribosyl-ATP pyrophosphohydrolase: Q7S_08600.
Step 3: Phosphoribosyl-AMP <=> 5-(5-Phospho-D-ribosylaminoformimino)-1-(5-phosphoribosyl)-imidazole-4-carboxamide. Phosphoribosyl-AMP + H2O <=> 5-(5-Phospho-D-ribosylaminoformimino)-1-(5-phosphoribosyl)-imidazole-4-carboxamide (R04037, EC 3.5.4.19). Catalysed by phosphoribosyl-AMP cyclohydrolase / phosphoribosyl-ATP pyrophosphohydrolase: Q7S_08600.
Step 4: 5-(5-Phospho-D-ribosylaminoformimino)-1-(5-phosphoribosyl)-imidazole-4-carboxamide <=> N-(5'-Phospho-D-1'-ribulosylformimino)-5-amino-1-(5''-phospho-D-ribosyl)-4-imidazolecarboxamide (R04640, EC 5.3.1.16). Catalysed by phosphoribosylformimino-5-aminoimidazole carboxamide ribotide isomerase: Q7S_08610.
Step 5: N-(5'-Phospho-D-1'-ribulosylformimino)-5-amino-1-(5''-phospho-D-ribosyl)-4-imidazolecarboxamide <=> D-erythro-1-(Imidazol-4-yl)glycerol 3-phosphate. N-(5'-Phospho-D-1'-ribulosylformimino)-5-amino-1-(5''-phospho-D-ribosyl)-4-imidazolecarboxamide + L-Glutamine <=> D-erythro-1-(Imidazol-4-yl)glycerol 3-phosphate + 1-(5'-Phosphoribosyl)-5-amino-4-imidazolecarboxamide + L-Glutamate (R04558, EC 4.3.2.10). Catalysed by imidazole glycerol-phosphate synthase subunit HisF: Q7S_08605; imidazole glycerol-phosphate synthase subunit HisH: hisH (Q7S_08615).
Step 6: D-erythro-1-(Imidazol-4-yl)glycerol 3-phosphate <=> 3-(Imidazol-4-yl)-2-oxopropyl phosphate. D-erythro-1-(Imidazol-4-yl)glycerol 3-phosphate <=> 3-(Imidazol-4-yl)-2-oxopropyl phosphate + H2O (R03457, EC 4.2.1.19). Catalysed by imidazoleglycerol-phosphate dehydratase / histidinol-phosphatase: Q7S_08620.
Step 7: 3-(Imidazol-4-yl)-2-oxopropyl phosphate <=> L-Histidinol phosphate. L-Histidinol phosphate + 2-Oxoglutarate <=> 3-(Imidazol-4-yl)-2-oxopropyl phosphate + L-Glutamate (R03243, EC 2.6.1.9). Catalysed by histidinol-phosphate aminotransferase: Q7S_08625, Q7S_10960.
Step 8: L-Histidinol phosphate <=> L-Histidinol. L-Histidinol phosphate + H2O <=> L-Histidinol + Orthophosphate (R03013, EC 3.1.3.15). Catalysed by imidazoleglycerol-phosphate dehydratase / histidinol-phosphatase: Q7S_08620.
Step 9: L-Histidinol <=> L-Histidinal. L-Histidinol + NAD+ <=> L-Histidinal + NADH + H+ (R03012, EC 1.1.1.23). Catalysed by histidinol dehydrogenase: Q7S_08630, Q7S_10985.
Step 10: L-Histidinal <=> L-Histidine. L-Histidinal + H2O + NAD+ <=> L-Histidine + NADH + H+ (R01163, EC 1.1.1.23). Catalysed by histidinol dehydrogenase: Q7S_08630, Q7S_10985.

Reaction sequence 11:
Step 1: UDP-N-acetyl-alpha-D-glucosamine <=> UDP-3-O-(3-hydroxytetradecanoyl)-N-acetylglucosamine. (3R)-3-Hydroxytetradecanoyl-[acyl-carrier protein] + UDP-N-acetyl-alpha-D-glucosamine <=> Acyl-carrier protein + UDP-3-O-(3-hydroxytetradecanoyl)-N-acetylglucosamine (R04567, EC 2.3.1.129). Catalysed by UDP-N-acetylglucosamine acyltransferase: Q7S_04125, Q7S_09755.
Step 2: UDP-3-O-(3-hydroxytetradecanoyl)-N-acetylglucosamine <=> UDP-3-O-(3-hydroxytetradecanoyl)-D-glucosamine. UDP-3-O-(3-hydroxytetradecanoyl)-N-acetylglucosamine + H2O <=> UDP-3-O-(3-hydroxytetradecanoyl)-D-glucosamine + Acetate (R04587, EC 3.5.1.108). Catalysed by UDP-3-O-[3-hydroxymyristoyl] N-acetylglucosamine deacetylase: lpxC (Q7S_18970).
Step 3: UDP-3-O-(3-hydroxytetradecanoyl)-D-glucosamine <=> UDP-2,3-bis(3-hydroxytetradecanoyl)glucosamine. UDP-3-O-(3-hydroxytetradecanoyl)-D-glucosamine + (3R)-3-Hydroxytetradecanoyl-[acyl-carrier protein] <=> UDP-2,3-bis(3-hydroxytetradecanoyl)glucosamine + Acyl-carrier protein (R04550, EC 2.3.1.191). Catalysed by UDP-3-O-[3-hydroxymyristoyl] glucosamine N-acyltransferase: lpxD (Q7S_04115).
Step 4: UDP-2,3-bis(3-hydroxytetradecanoyl)glucosamine <=> Lipid X. UDP-2,3-bis(3-hydroxytetradecanoyl)glucosamine + H2O <=> UMP + Lipid X (R04549, EC 3.6.1.54). Catalysed by UDP-2,3-diacylglucosamine hydrolase: Q7S_16575.
Step 5: UDP-2,3-bis(3-hydroxytetradecanoyl)glucosamine + Lipid X <=> Lipid A disaccharide. UDP-2,3-bis(3-hydroxytetradecanoyl)glucosamine + Lipid X <=> UDP + Lipid A disaccharide (R04606, EC 2.4.1.182). Catalysed by lipid-A-disaccharide synthase: lpxB (Q7S_04130).
Step 6: Lipid A disaccharide <=> 2,3,2'3'-Tetrakis(3-hydroxytetradecanoyl)-D-glucosaminyl-1,6-beta-D-glucosamine 1,4'-bisphosphate. ATP + Lipid A disaccharide <=> ADP + 2,3,2'3'-Tetrakis(3-hydroxytetradecanoyl)-D-glucosaminyl-1,6-beta-D-glucosamine 1,4'-bisphosphate (R04657, EC 2.7.1.130). Catalysed by tetraacyldisaccharide 4'-kinase: lpxK (Q7S_07310).
Step 7: 2,3,2'3'-Tetrakis(3-hydroxytetradecanoyl)-D-glucosaminyl-1,6-beta-D-glucosamine 1,4'-bisphosphate <=> 3-Deoxy-D-manno-octulosonyl-lipid IV(A). 2,3,2'3'-Tetrakis(3-hydroxytetradecanoyl)-D-glucosaminyl-1,6-beta-D-glucosamine 1,4'-bisphosphate + CMP-3-deoxy-D-manno-octulosonate <=> 3-Deoxy-D-manno-octulosonyl-lipid IV(A) + CMP (R04658, EC 2.4.99.12). Catalysed by 3-deoxy-D-manno-octulosonic-acid transferase: Q7S_22100.
Step 8: 3-Deoxy-D-manno-octulosonyl-lipid IV(A) <=> KDO2-lipid IVA. 3-Deoxy-D-manno-octulosonyl-lipid IV(A) + CMP-3-deoxy-D-manno-octulosonate <=> KDO2-lipid IVA + CMP (R05074, EC 2.4.99.13). Catalysed by 3-deoxy-D-manno-octulosonic-acid transferase: Q7S_22100.
Step 9: KDO2-lipid IVA <=> Lauroyl-KDO2-lipid IV(A). Dodecanoyl-[acyl-carrier protein] + KDO2-lipid IVA <=> Lauroyl-KDO2-lipid IV(A) + Acyl-carrier protein (R05146, EC 2.3.1.241). Catalysed by Kdo2-lipid IVA lauroyltransferase/acyltransferase: Q7S_15025.
Step 10: Lauroyl-KDO2-lipid IV(A) <=> KDO2-lipid A. Tetradecanoyl-[acp] + Lauroyl-KDO2-lipid IV(A) <=> KDO2-lipid A + Acyl-carrier protein (R05075, EC 2.3.1.243). Catalysed by lauroyl-Kdo2-lipid IVA myristoyltransferase: Q7S_10115.

Reaction sequence 12:
Step 1: alpha-D-Glucose <=> alpha-D-Glucose 6-phosphate. ATP + alpha-D-Glucose <=> ADP + alpha-D-Glucose 6-phosphate (R01786, EC 2.7.1.2). Catalysed by glucokinase: glk (Q7S_05435).
Step 2: alpha-D-Glucose 6-phosphate <=> D-Fructose 6-phosphate. Reaction R13199 (pgi), as in step 9 of reaction sequence 6.
Step 3: D-Fructose 6-phosphate <=> D-Fructose 1,6-bisphosphate. ATP + D-Fructose 6-phosphate <=> ADP + D-Fructose 1,6-bisphosphate (R00756, EC 2.7.1.11). Catalysed by 6-phosphofructokinase 1: Q7S_21970; 6-phosphofructokinase 2: Q7S_03610.
Step 4: D-Fructose 1,6-bisphosphate <=> Glycerone phosphate + D-Glyceraldehyde 3-phosphate (R01068, EC 4.1.2.13). Catalysed by fructose-bisphosphate aldolase, class II: Q7S_17730; fructose-bisphosphate aldolase, class I: Q7S_22946.
Step 5: Glycerone phosphate <=> D-Glyceraldehyde 3-phosphate. D-Glyceraldehyde 3-phosphate <=> Glycerone phosphate (R01015, EC 5.3.1.1). Catalysed by triosephosphate isomerase (TIM): tpiA (Q7S_21960).
Step 6: D-Glyceraldehyde 3-phosphate <=> 3-Phospho-D-glyceroyl phosphate. D-Glyceraldehyde 3-phosphate + Orthophosphate + NAD+ <=> 3-Phospho-D-glyceroyl phosphate + NADH + H+ (R01061, EC 1.2.1.12). Catalysed by glyceraldehyde 3-phosphate dehydrogenase (phosphorylating): Q7S_10390, Q7S_11110.
Step 7: 3-Phospho-D-glyceroyl phosphate <=> 3-Phospho-D-glycerate. ATP + 3-Phospho-D-glycerate <=> ADP + 3-Phospho-D-glyceroyl phosphate (R01512, EC 2.7.2.3). Catalysed by phosphoglycerate kinase: pgk (Q7S_17735).
Step 8: 3-Phospho-D-glycerate <=> 2-Phospho-D-glycerate. 2-Phospho-D-glycerate <=> 3-Phospho-D-glycerate (R01518, EC 5.4.2.11, 5.4.2.12). Catalysed by 2,3-bisphosphoglycerate-dependent phosphoglycerate mutase: gpmA (Q7S_15755); 2,3-bisphosphoglycerate-independent phosphoglycerate mutase: Q7S_22020; 2,3-bisphosphoglycerate-dependent phosphoglycerate mutase: Q7S_19370.
Step 9: 2-Phospho-D-glycerate <=> Phosphoenolpyruvate. 2-Phospho-D-glycerate <=> Phosphoenolpyruvate + H2O (R00658, EC 4.2.1.11). Catalysed by enolase 1/2/3: eno (Q7S_03045).
Step 10: Phosphoenolpyruvate <=> Pyruvate. ATP + Pyruvate <=> ADP + Phosphoenolpyruvate (R00200, EC 2.7.1.40). Catalysed by pyruvate kinase: Q7S_10140, Q7S_13900.

Reaction sequence 13:
Step 1: L-Aspartate <=> 4-Phospho-L-aspartate. ATP + L-Aspartate <=> ADP + 4-Phospho-L-aspartate (R00480, EC 2.7.2.4). Catalysed by aspartate kinase: Q7S_20840; bifunctional aspartokinase / homoserine dehydrogenase 1: thrA (Q7S_19345); bifunctional aspartokinase / homoserine dehydrogenase 2: metL (Q7S_21865).
Step 2: 4-Phospho-L-aspartate <=> L-Aspartate 4-semialdehyde. L-Aspartate 4-semialdehyde + Orthophosphate + NADP+ <=> 4-Phospho-L-aspartate + NADPH + H+ (R02291, EC 1.2.1.11). Catalysed by aspartate-semialdehyde dehydrogenase: Q7S_01010.
Step 3: L-Aspartate 4-semialdehyde <=> (2S,4S)-4-Hydroxy-2,3,4,5-tetrahydrodipicolinate. L-Aspartate 4-semialdehyde + Pyruvate <=> (2S,4S)-4-Hydroxy-2,3,4,5-tetrahydrodipicolinate + H2O (R10147, EC 4.3.3.7). Catalysed by 4-hydroxy-tetrahydrodipicolinate synthase: Q7S_13765, Q7S_16465, Q7S_18005, Q7S_22921.
Step 4: (2S,4S)-4-Hydroxy-2,3,4,5-tetrahydrodipicolinate <=> 2,3,4,5-Tetrahydrodipicolinate. 2,3,4,5-Tetrahydrodipicolinate + NAD+ + H2O <=> (2S,4S)-4-Hydroxy-2,3,4,5-tetrahydrodipicolinate + NADH + H+ (R04198, EC 1.17.1.8). Catalysed by 4-hydroxy-tetrahydrodipicolinate reductase: Q7S_19240. Alternatively: 2,3,4,5-Tetrahydrodipicolinate + NADP+ + H2O <=> (2S,4S)-4-Hydroxy-2,3,4,5-tetrahydrodipicolinate + NADPH + H+ (R04199, EC 1.17.1.8). Catalysed by 4-hydroxy-tetrahydrodipicolinate reductase: Q7S_19240.
Step 5: 2,3,4,5-Tetrahydrodipicolinate <=> N-Succinyl-2-L-amino-6-oxoheptanedioate. Succinyl-CoA + 2,3,4,5-Tetrahydrodipicolinate + H2O <=> CoA + N-Succinyl-2-L-amino-6-oxoheptanedioate (R04365, EC 2.3.1.117). Catalysed by 2,3,4,5-tetrahydropyridine-2,6-dicarboxylate N-succinyltransferase: dapD (Q7S_04050).
Step 6: N-Succinyl-2-L-amino-6-oxoheptanedioate <=> N-Succinyl-LL-2,6-diaminoheptanedioate. N-Succinyl-LL-2,6-diaminoheptanedioate + 2-Oxoglutarate <=> N-Succinyl-2-L-amino-6-oxoheptanedioate + L-Glutamate (R04475, EC 2.6.1.17). Catalysed by acetylornithine/N-succinyldiaminopimelate aminotransferase: argD (Q7S_01415).
Step 7: N-Succinyl-LL-2,6-diaminoheptanedioate <=> LL-2,6-Diaminoheptanedioate. N-Succinyl-LL-2,6-diaminoheptanedioate + H2O <=> Succinate + LL-2,6-Diaminoheptanedioate (R02734, EC 3.5.1.18). Catalysed by succinyl-diaminopimelate desuccinylase: Q7S_08065, Q7S_12260, Q7S_16410.
Step 8: LL-2,6-Diaminoheptanedioate <=> meso-2,6-Diaminoheptanedioate (R02735, EC 5.1.1.7). Catalysed by diaminopimelate epimerase: Q7S_13245, dapF (Q7S_21580).
Step 9: meso-2,6-Diaminoheptanedioate <=> L-Lysine. meso-2,6-Diaminoheptanedioate <=> L-Lysine + CO2 (R00451, EC 4.1.1.20). Catalysed by diaminopimelate decarboxylase: Q7S_03835, Q7S_23921.

Reaction sequence 14 (genes listed for only part of it):
Step 1: L-Aspartate <=> 4-Phospho-L-aspartate. Reaction R00480 (Q7S_20840, thrA, metL), as in step 1 of reaction sequence 13.
Step 2: 4-Phospho-L-aspartate <=> L-Aspartate 4-semialdehyde. Reaction R02291 (Q7S_01010), as in step 2 of reaction sequence 13.
Step 3: L-Aspartate 4-semialdehyde <=> L-Homoserine. L-Homoserine + NAD+ <=> L-Aspartate 4-semialdehyde + NADH + H+ (R01773, EC 1.1.1.3). Catalysed by bifunctional aspartokinase / homoserine dehydrogenase 1: thrA; bifunctional aspartokinase / homoserine dehydrogenase 2: metL. Alternatively: L-Homoserine + NADP+ <=> L-Aspartate 4-semialdehyde + NADPH + H+ (R01775, EC 1.1.1.3). Catalysed by bifunctional aspartokinase / homoserine dehydrogenase 1: thrA; bifunctional aspartokinase / homoserine dehydrogenase 2: metL.
Step 4: L-Homoserine <=> O-Succinyl-L-homoserine. Succinyl-CoA + L-Homoserine <=> CoA + O-Succinyl-L-homoserine (R01777, EC 2.3.1.46). Catalysed by homoserine O-succinyltransferase/O-acetyltransferase: Q7S_20915.
Step 5: O-Succinyl-L-homoserine <=> L-Cystathionine. O-Succinyl-L-homoserine + L-Cysteine <=> L-Cystathionine + Succinate (R03260, EC 2.5.1.48). Catalysed by cystathionine gamma-synthase: Q7S_21870.
Step 6: From the product of step 3: L-Homoserine <=> O-Phospho-L-homoserine. ATP + L-Homoserine <=> ADP + O-Phospho-L-homoserine (R01771, EC 2.7.1.39). Catalysed by homoserine kinase: Q7S_19340.
Step 7: O-Phospho-L-homoserine <=> L-Cystathionine. Reaction R13363. No gene is listed for this step.
Step 8: L-Cystathionine <=> L-Homocysteine. L-Cystathionine + H2O <=> L-Homocysteine + Ammonia + Pyruvate (R01286, EC 4.4.1.13). Catalysed by cysteine-S-conjugate beta-lyase: Q7S_02955; cysteine-S-conjugate beta-lyase: Q7S_08295, Q7S_11065.
Step 9: L-Homocysteine <=> L-Methionine. 5-Methyltetrahydrofolate + L-Homocysteine <=> Tetrahydrofolate + L-Methionine (R00946, EC 2.1.1.13). Catalysed by 5-methyltetrahydrofolate--homocysteine methyltransferase: metH (Q7S_20890). Alternatively: 5-Methyltetrahydropteroyltri-L-glutamate + L-Homocysteine <=> Tetrahydropteroyltri-L-glutamate + L-Methionine (R04405, EC 2.1.1.14). Catalysed by 5-methyltetrahydropteroyltriglutamate--homocysteine methyltransferase: Q7S_21220, Q7S_23641.

Reaction sequence 15:
Step 1: GTP <=> 2,5-Diamino-6-(5-phospho-D-ribosylamino)pyrimidin-4(3H)-one. GTP + 4 H2O <=> Formate + 2,5-Diamino-6-(5-phospho-D-ribosylamino)pyrimidin-4(3H)-one + 2 Orthophosphate (R00425, EC 3.5.4.25). Catalysed by GTP cyclohydrolase II: ribA (Q7S_12955).
Step 2: 2,5-Diamino-6-(5-phospho-D-ribosylamino)pyrimidin-4(3H)-one <=> 5-Amino-6-(5'-phosphoribosylamino)uracil. 2,5-Diamino-6-(5-phospho-D-ribosylamino)pyrimidin-4(3H)-one + H2O <=> 5-Amino-6-(5'-phosphoribosylamino)uracil + Ammonia (R03459, EC 3.5.4.26). Catalysed by diaminohydroxyphosphoribosylaminopyrimidine deaminase / 5-amino-6-(5-phosphoribosylamino)uracil reductase: ribD (Q7S_17010).
Step 3: 5-Amino-6-(5'-phosphoribosylamino)uracil <=> 5-Amino-6-(5'-phospho-D-ribitylamino)uracil. 5-Amino-6-(5'-phospho-D-ribitylamino)uracil + NADP+ <=> 5-Amino-6-(5'-phosphoribosylamino)uracil + NADPH + H+ (R03458, EC 1.1.1.193). Catalysed by diaminohydroxyphosphoribosylaminopyrimidine deaminase / 5-amino-6-(5-phosphoribosylamino)uracil reductase: ribD.
Step 4: 5-Amino-6-(5'-phospho-D-ribitylamino)uracil <=> 5-Amino-6-(1-D-ribitylamino)uracil. 5-Amino-6-(5'-phospho-D-ribitylamino)uracil + H2O <=> 5-Amino-6-(1-D-ribitylamino)uracil + Orthophosphate (R07280, EC 3.1.3.104). Catalysed by FMN hydrolase / 5-amino-6-(5-phospho-D-ribitylamino)uracil phosphatase: Q7S_25236; FMN hydrolase / 5-amino-6-(5-phospho-D-ribitylamino)uracil phosphatase: Q7S_21565.
Step 5: New starting compound: D-Ribulose 5-phosphate <=> L-3,4-Dihydroxybutan-2-one 4-phosphate. D-Ribulose 5-phosphate <=> L-3,4-Dihydroxybutan-2-one 4-phosphate + Formate (R07281, EC 4.1.99.12). Catalysed by 3,4-dihydroxy 2-butanone 4-phosphate synthase: ribB (Q7S_02850).
Step 6: 5-Amino-6-(1-D-ribitylamino)uracil + L-3,4-Dihydroxybutan-2-one 4-phosphate <=> 6,7-Dimethyl-8-(D-ribityl)lumazine. 5-Amino-6-(1-D-ribitylamino)uracil + L-3,4-Dihydroxybutan-2-one 4-phosphate <=> 6,7-Dimethyl-8-(D-ribityl)lumazine + 2 H2O + Orthophosphate (R04457, EC 2.5.1.78). Catalysed by 6,7-dimethyl-8-ribityllumazine synthase: ribH (Q7S_17005).

Name of this pathway: Metabolic pathways - Rahnella aquatilis HX2
KEGG pathway raa01100
